AGORA2 Streptococcus pneumoniae GA18068: Purine synthesis
Organism: Streptococcus pneumoniae GA18068
11 reactions and 9 genes.

1. adenylsuccinate lyase (ADSL1r), EC 4.3.2.2
   N6-(1,2-Dicarboxyethyl)-AMP <-> AMP + Fumarate  (cytosol)
   Genes: CN40_RS03445

2. adenylosuccinate lyase (ADSL2r), EC 4.3.2.2
   (S)-2-[5-Amino-1-(5-phospho-D-ribosyl)imidazole-4-carboxamido]succinate <-> 5-Amino-1-(5-Phospho-D-ribosyl)imidazole-4-carboxamide + Fumarate  (cytosol)
   Genes: CN40_RS03445

3. Phosphoribosylaminoimidazolecarboxamide Formyltransferase (AICART), EC 2.1.2.3
   10-Formyltetrahydrofolate + 5-Amino-1-(5-Phospho-D-ribosyl)imidazole-4-carboxamide <-> 5-Formamido-1-(5-phospho-D-ribosyl)imidazole-4-carboxamide + 5,6,7,8-Tetrahydrofolate  (cytosol)
   Genes: 760794.3.40_12.peg

4. IMP Cyclohydrolase (IMPC), EC 2.1.2.3, 3.5.4.10
   H2O + IMP <-> 5-Formamido-1-(5-phospho-D-ribosyl)imidazole-4-carboxamide  (cytosol)
   Genes: 760794.3.40_12.peg

5. Glutamine Phosphoribosyldiphosphate Amidotransferase (GLUPRT), EC 2.4.2.14
   L-glutamine + H2O + 5-Phospho-alpha-D-ribose 1-diphosphate -> L-glutamate + Diphosphate + 5-Phospho-beta-D-ribosylamine  (cytosol)
   Genes: 760794.3.36.peg

6. phosphoribosylglycinamide synthetase (PRAGS), EC 6.3.4.13
   ATP + Glycine + 5-Phospho-beta-D-ribosylamine -> ADP + N1-(5-Phospho-D-ribosyl)glycinamide + H+ + phosphate  (cytosol)
   Genes: 760794.3.41.peg

7. phosphoribosylglycinamide formyltransferase, irreversible (GARFTi), EC 2.1.2.2
   10-Formyltetrahydrofolate + N1-(5-Phospho-D-ribosyl)glycinamide -> N2-Formyl-N1-(5-phospho-D-ribosyl)glycinamide + H+ + 5,6,7,8-Tetrahydrofolate  (cytosol)
   Genes: 760794.3.38_3.peg

8. Phosphoribosylformylglycinamidine Synthase (PRFGS), EC 6.3.5.3
   ATP + N2-Formyl-N1-(5-phospho-D-ribosyl)glycinamide + L-glutamine + H2O -> ADP + 2-(Formamido)-N1-(5-phospho-D-ribosyl)acetamidine + L-glutamate + H+ + phosphate  (cytosol)
   Genes: 760794.3.35_5_6.peg or 760794.3.35_5_6.peg

9. phosphoribosylaminoimidazole synthase (PRAIS), EC 6.3.3.1
   ATP + 2-(Formamido)-N1-(5-phospho-D-ribosyl)acetamidine -> ADP + 5-amino-1-(5-phospho-D-ribosyl)imidazole + 2 H+ + phosphate  (cytosol)
   Genes: 760794.3.37_8.peg

10. Phosphoribosylaminoimidazole carboxylase (AIRC4), EC 4.1.1.21
   5-amino-1-(5-phospho-D-ribosyl)imidazole + ATP + Bicarbonate -> 5-amino-1-(5-phospho-D-ribosyl)imidazole-4-carboxylate + ADP + H+ + phosphate  (cytosol)
   Genes: 760794.3.44_9.peg

11. phosphoribosylaminoimidazolesuccinocarboxamide synthase (PRASCSi), EC 6.3.2.6
   5-amino-1-(5-phospho-D-ribosyl)imidazole-4-carboxylate + L-aspartate + ATP -> (S)-2-[5-Amino-1-(5-phospho-D-ribosyl)imidazole-4-carboxamido]succinate + ADP + H+ + phosphate  (cytosol)
   Genes: 760794.3.34_10.peg